Butanoate metabolism in an organism or community that the file does not name
Subsystem of SRR9220035.asm1 (Gibbons-Lab/2021_microbiome_course_data), a genome-scale metabolic model of an organism or community that the file does not name. It holds 13 reactions and 10 genes.
The model file names no subsystems; reactions are grouped by the subsystem or pathway that their identifiers have in BiGG, VMH, KEGG or MetaCyc, so a group may be only a fragment of its pathway.

1. Alcohol dehydrogenase (butanol) NADP depnedent (ALCD4y), EC 1.1.1.-, 1.1.1.1, 1.1.1.188, 1.1.1.2, 1.1.1.21
   Butanol + NADP+ -> Butanal + H+ + NADPH  (cytosol)
   Genes: k141_31_984

2. Butanol synthase (BTS), EC 1.1.1.-
   Butanal + H+ + NADH <-> 1-Butanol + NAD+  (cytosol)
   Genes: k141_31_277 or k141_31_628 or k141_31_984

3. Butanol synthase (NADPH) (BTS_nadph), EC 1.1.1.-, 1.1.1.1, 1.1.1.188, 1.1.1.2, 1.1.1.21
   Butanal + H+ + NADPH -> 1-Butanol + NADP+  (cytosol)
   Genes: k141_31_884 or k141_31_984

4. 3-HYDROXYBUTYRATE-DEHYDROGENASE-RXN (BDH), EC 1.1.1.30
   (R)-3-Hydroxybutanoate + NAD+ <-> Acetoacetate + H+ + NADH  (cytosol)
   Genes: k141_31_494

5. BNOCA
   Butanoyl-CoA + H+ + NADPH -> Butanal + CoA + NADP+  (cytosol)
   Genes: k141_31_984

6. Butyryl-coA reductase (NADH) (BTCOARx), EC 1.2.1.10, 1.2.1.57, 1.2.1.87
   Butanoyl-CoA + H+ + NADH -> Butanal + CoA + NAD+  (cytosol)
   Genes: k141_31_984

7. R R  butanediol dehydrogenase (BTDD_RR), EC 1.1.1.4
   R R 2 3 Butanediol + NAD+ <-> R Acetoin + H+ + NADH  (cytosol)
   Genes: k141_31_986

8. Butyrate kinase (BUTKr), EC 2.7.2.7
   ATP + Butyrate (n-C4:0) <-> ADP + Butanoyl phosphate  (cytosol)

9. Phosphate butyryltransferase (PBUTT), EC 2.3.1.19
   Butanoyl-CoA + Phosphate <-> Butanoyl phosphate + CoA  (cytosol)
   Genes: k141_31_560

10. 3-Hydroxybutanoyl-CoA:NADP+ oxidoreductase (HBCO_nadp), EC 1.1.1.157, 1.1.1.35
   Acetoacetyl-CoA + H+ + NADPH <-> (S)-3-Hydroxybutanoyl-CoA + NADP+  (cytosol)
   Genes: k141_31_577

11. HCO3 equilibration reaction (HCO3E), EC 4.2.1.1
   CO2 + H2O <-> H+ + Bicarbonate  (cytosol)
   Genes: k141_28_37 (can also be spontaneous)

12. HMGL_2
   Hydroxymethylglutaryl CoA -> Acetoacetate + Acetyl-CoA  (cytosol)
   Genes: k141_31_577

13. AAAN
   Acetaldehyde + Acetyl-CoA + H+ + NADH <-> S-acetoin + CoA + NAD+  (cytosol)
   Genes: k141_31_231